One subsystem of KBase model GCF_001767275.1, a genome-scale metabolic model of Pediococcus acidilactici: 3 reactions and 4 genes.
The model file names no subsystems; reactions are grouped by the subsystem or pathway that their identifiers have in BiGG, VMH, KEGG or MetaCyc, so a group may be only a fragment of its pathway.

reaction | equation | compartment | EC | gene rule | PMID
thiazole phosphate synthesis | ATP + L-Tyrosine + L-Cysteine + 1-deoxy-D-xylulose5-phosphate => H2O + CO2 + PPi + AMP + L-Alanine + 2 H+ + 4-Methyl-5--2-phosphoethyl-thiazole + 4-Hydroxy-benzylalcohol | cytosol | - | A4V11_RS02050 and A4V11_RS02045 and A4V11_RS03410 and A4V11_RS02810 | -
4-amino-2-methyl-5-phosphomethylpyrimidine synthetase | H2O + NAD + AIR => NADH + 2 Formate + 4 H+ + 4-Amino-5-phosphomethyl-2-methylpyrimidine | cytosol | - | - | -
S-adenosylmethione:2-demethylmenaquinone methyltransferase | S-Adenosyl-L-methionine + 2-Demethylmenaquinone 8 => S-Adenosyl-homocysteine + H+ + Menaquinone 8 | cytosol | - | - | -

Genes: A4V11_RS02050, A4V11_RS02045, A4V11_RS03410, A4V11_RS02810

Subsystem: Cofactor and Prosthetic Group Biosynthesis